A KEGG organism pathway
Organism: Deinococcus soli (ex Cha et al. 2016) (Prokaryotes > Bacteria > Deinococcota > Deinococcus)
The steps and any description are KEGG's general ones. This genome's genes are matched to them by orthology.
Only part of this genome's gene assignments is listed here.

Reaction sequence 1
(1) Chorismate => 3-[(1-Carboxyvinyl)oxy]benzoate. Chorismate <=> 3-[(1-Carboxyvinyl)oxy]benzoate + H2O (R10666, EC 4.2.1.151). Catalysed by chorismate dehydratase: SY84_07915.
(2) 3-[(1-Carboxyvinyl)oxy]benzoate => 6-Amino-6-deoxyfutalosine. S-Adenosyl-L-methionine + 3-[(1-Carboxyvinyl)oxy]benzoate + H2O <=> 6-Amino-6-deoxyfutalosine + L-Methionine + HCO3- (R10667, EC 2.5.1.120). Catalysed by aminodeoxyfutalosine synthase: SY84_07900.
(3) 6-Amino-6-deoxyfutalosine => Futalosine. 6-Amino-6-deoxyfutalosine + H2O <=> Futalosine + Ammonia (R10695, EC 3.5.4.40). Catalysed by aminodeoxyfutalosine deaminase: SY84_02345.
(4) Futalosine => Dehypoxanthine futalosine. Futalosine + H2O <=> Dehypoxanthine futalosine + Hypoxanthine (R08587, EC 3.2.2.26). Catalysed by futalosine hydrolase: SY84_12885.
(5) Dehypoxanthine futalosine => Cyclic dehypoxanthine futalosine. Dehypoxanthine futalosine + S-Adenosyl-L-methionine <=> Cyclic dehypoxanthine futalosine + 5'-Deoxyadenosine + L-Methionine (R08588, EC 1.21.98.1). Catalysed by cyclic dehypoxanthinyl futalosine synthase: SY84_03240.
(6) Cyclic dehypoxanthine futalosine => 1,4-Dihydroxy-6-naphthoate. Cyclic dehypoxanthine futalosine <=> 1,4-Dihydroxy-6-naphthoate + Glycerone (R08589, EC 4.1.99.29). Catalysed by 5,8-dihydroxy-2-naphthoate synthase: SY84_04665.

Reaction sequence 2
(1) UMP <=> UDP. ATP + UMP <=> ADP + UDP (R00158, EC 2.7.4.22). Catalysed by uridylate kinase: pyrH (SY84_02435).
(2) UDP <=> UTP. ATP + UDP <=> ADP + UTP (R00156, EC 2.7.4.6). Catalysed by nucleoside-diphosphate kinase: SY84_05530.
(3) UTP => CTP. ATP + UTP + Ammonia <=> ADP + Orthophosphate + CTP (R00571, EC 6.3.4.2). Catalysed by CTP synthase: pyrG (SY84_13725). Alternatively: ATP + UTP + L-Glutamine + H2O <=> ADP + Orthophosphate + CTP + L-Glutamate (R00573, EC 6.3.4.2). Catalysed by CTP synthase: pyrG.
(4) CTP <=> CDP. ATP + CDP <=> ADP + CTP (R00570, EC 2.7.4.6). Catalysed by nucleoside-diphosphate kinase: SY84_05530.

Reaction sequence 3
(1) Pantothenate => D-4'-Phosphopantothenate. ATP + Pantothenate <=> ADP + D-4'-Phosphopantothenate (R03018, EC 2.7.1.33). Catalysed by type III pantothenate kinase: SY84_05995.
(2) D-4'-Phosphopantothenate => (R)-4'-Phosphopantothenoyl-L-cysteine. CTP + D-4'-Phosphopantothenate + L-Cysteine <=> CMP + Diphosphate + (R)-4'-Phosphopantothenoyl-L-cysteine (R04231, EC 6.3.2.5). Catalysed by phosphopantothenoylcysteine decarboxylase / phosphopantothenate---cysteine ligase: SY84_08420.
(3) (R)-4'-Phosphopantothenoyl-L-cysteine => Pantetheine 4'-phosphate. (R)-4'-Phosphopantothenoyl-L-cysteine <=> Pantetheine 4'-phosphate + CO2 (R03269, EC 4.1.1.36). Catalysed by phosphopantothenoylcysteine decarboxylase / phosphopantothenate---cysteine ligase: SY84_08420.
(4) Pantetheine 4'-phosphate => Dephospho-CoA. ATP + Pantetheine 4'-phosphate <=> Diphosphate + Dephospho-CoA (R03035, EC 2.7.7.3). Catalysed by pantetheine-phosphate adenylyltransferase: SY84_08395.
(5) Dephospho-CoA => CoA. ATP + Dephospho-CoA <=> ADP + CoA (R00130, EC 2.7.1.24). Catalysed by dephospho-CoA kinase: SY84_13730.

Reaction sequence 4
(1) GTP => (8S)-3',8-Cyclo-7,8-dihydroguanosine 5'-triphosphate. GTP + S-Adenosyl-L-methionine + Reduced acceptor <=> (8S)-3',8-Cyclo-7,8-dihydroguanosine 5'-triphosphate + 5'-Deoxyadenosine + L-Methionine + Acceptor (R09394, EC 4.1.99.22). Catalysed by GTP 3',8-cyclase: SY84_06150.
(2) (8S)-3',8-Cyclo-7,8-dihydroguanosine 5'-triphosphate => Precursor Z. (8S)-3',8-Cyclo-7,8-dihydroguanosine 5'-triphosphate + H2O <=> Precursor Z + Diphosphate (R11372, EC 4.6.1.17). Catalysed by cyclic pyranopterin monophosphate synthase: SY84_08020.
(3) Precursor Z => Molybdopterin. Precursor Z + 2 Thiocarboxy-[sulfur-carrier protein] <=> Molybdopterin + 2 Sulfur-carrier protein (R09395, EC 2.8.1.12). Catalysed by MoaE-MoaD fusion protein: SY84_10990.
(4) Molybdopterin => Adenylated molybdopterin. ATP + Molybdopterin <=> Diphosphate + Adenylated molybdopterin (R09726, EC 2.7.7.75). Catalysed by molybdopterin adenylyltransferase: SY84_02305.
(5) Adenylated molybdopterin => Molybdoenzyme molybdenum cofactor. Adenylated molybdopterin + Molybdate <=> Molybdoenzyme molybdenum cofactor + AMP + H2O (R09735, EC 2.10.1.1). Catalysed by molybdopterin molybdotransferase: SY84_04825.

Reaction sequence 5
(1) IMP => N6-(1,2-Dicarboxyethyl)-AMP. GTP + IMP + L-Aspartate <=> GDP + Orthophosphate + N6-(1,2-Dicarboxyethyl)-AMP (R01135, EC 6.3.4.4). Catalysed by adenylosuccinate synthase: SY84_12660.
(2) N6-(1,2-Dicarboxyethyl)-AMP => AMP. N6-(1,2-Dicarboxyethyl)-AMP <=> Fumarate + AMP (R01083, EC 4.3.2.2). Catalysed by adenylosuccinate lyase: SY84_15020.
(3) AMP => ADP. ATP + AMP <=> 2 ADP (R00127, EC 2.7.4.3). Catalysed by adenylate kinase: SY84_05645.
(4) ADP => ATP. ATP + NDP <=> ADP + Nucleoside triphosphate (R00331, EC 2.7.4.6). Catalysed by nucleoside-diphosphate kinase: SY84_05530.

Reaction sequence 6
(1) Octanoyl-[acp] => [Lipoyl-carrier protein E2]-N6-octanoyl-L-lysine. Octanoyl-[acp] + Lipoyl-carrier protein E2 <=> [Lipoyl-carrier protein E2]-N6-octanoyl-L-lysine + Acyl-carrier protein (R12427, EC 2.3.1.181). Catalysed by lipoyl(octanoyl) transferase: SY84_04620.
(2) [Lipoyl-carrier protein E2]-N6-octanoyl-L-lysine => Enzyme N6-(dihydrolipoyl)lysine. [Lipoyl-carrier protein E2]-N6-octanoyl-L-lysine + [Fe-S] cluster scaffold protein carrying a [4Fe-4S]2+ cluster + 2 S-Adenosyl-L-methionine + 2 Reduced [2Fe-2S] ferredoxin + 8 H+ <=> Enzyme N6-(dihydrolipoyl)lysine + [Fe-S] cluster scaffold protein + 2 Hydrogen sulfide + 4 Fe2+ + 2 L-Methionine + 2 5'-Deoxyadenosine + 2 Oxidized [2Fe-2S] ferredoxin (R12423, EC 2.8.1.8). Catalysed by lipoyl synthase: SY84_04625.
(3) From the substrate of step 1: Octanoyl-[acp] => [Glycine cleavage system H]-N6-octanoyl-L-lysine. Octanoyl-[acp] + Glycine cleavage system H <=> [Glycine cleavage system H]-N6-octanoyl-L-lysine + Acyl-carrier protein (R12428, EC 2.3.1.181). Catalysed by lipoyl(octanoyl) transferase: SY84_04620.
(4) [Glycine cleavage system H]-N6-octanoyl-L-lysine => Dihydrolipoylprotein. [Glycine cleavage system H]-N6-octanoyl-L-lysine + [Fe-S] cluster scaffold protein carrying a [4Fe-4S]2+ cluster + 2 S-Adenosyl-L-methionine + 2 Reduced [2Fe-2S] ferredoxin + 8 H+ <=> Dihydrolipoylprotein + [Fe-S] cluster scaffold protein + 2 Hydrogen sulfide + 4 Fe2+ + 2 L-Methionine + 2 5'-Deoxyadenosine + 2 Oxidized [2Fe-2S] ferredoxin (R12424, EC 2.8.1.8). Catalysed by lipoyl synthase: SY84_04625.

Reaction sequence 7 (genes listed for only part of it)
(1) L-Glutamate => L-Glutamyl-tRNA(Glu). tRNA(Glu) + L-Glutamate + ATP <=> L-Glutamyl-tRNA(Glu) + Diphosphate + AMP (R05578, EC 6.1.1.17). Catalysed by glutamyl-tRNA synthetase: SY84_00890, SY84_05475.
(2) L-Glutamyl-tRNA(Glu) => (S)-4-Amino-5-oxopentanoate. L-Glutamyl-tRNA(Glu) + NADPH + H+ <=> (S)-4-Amino-5-oxopentanoate + tRNA(Glu) + NADP+ (R04109, EC 1.2.1.70). Catalysed by glutamyl-tRNA reductase: SY84_05855.
(3) (S)-4-Amino-5-oxopentanoate => 5-Aminolevulinate. 5-Aminolevulinate <=> (S)-4-Amino-5-oxopentanoate (R02272, EC 5.4.3.8). Catalysed by glutamate-1-semialdehyde 2,1-aminomutase: SY84_03890.
(4) 5-Aminolevulinate => Porphobilinogen. 2 5-Aminolevulinate <=> Porphobilinogen + 2 H2O (R00036, EC 4.2.1.24). Catalysed by porphobilinogen synthase: SY84_14385.
(5) Porphobilinogen => Hydroxymethylbilane. 4 Porphobilinogen + H2O <=> Hydroxymethylbilane + 4 Ammonia (R00084, EC 2.5.1.61). Catalysed by hydroxymethylbilane synthase: SY84_07840.
(6) Hydroxymethylbilane => Uroporphyrinogen III. Hydroxymethylbilane <=> Uroporphyrinogen III + H2O (R03165, EC 4.2.1.75). Catalysed by uroporphyrinogen III methyltransferase / synthase: SY84_05865.
(7) Uroporphyrinogen III => Coproporphyrinogen III. Uroporphyrinogen III <=> Coproporphyrinogen III + 4 CO2 (R03197, EC 4.1.1.37). Catalysed by uroporphyrinogen decarboxylase: SY84_15155.
(8) Coproporphyrinogen III => Protoporphyrinogen IX. Reaction R03220 or R06895.
(9) Protoporphyrinogen IX => Protoporphyrin. Protoporphyrinogen IX + 3 Oxygen <=> Protoporphyrin + 3 Hydrogen peroxide (R03222, EC 1.3.3.4). Catalysed by protoporphyrinogen/coproporphyrinogen III oxidase: SY84_15145.
(10) Protoporphyrin => Heme. Protoporphyrin + Fe2+ <=> Heme + 2 H+ (R00310, EC 4.98.1.1). Catalysed by protoporphyrin/coproporphyrin ferrochelatase: SY84_15150.

Reaction sequence 8 (genes listed for only part of it)
(1) GTP => 2,5-Diamino-6-(5-phospho-D-ribosylamino)pyrimidin-4(3H)-one. GTP + 4 H2O <=> Formate + 2,5-Diamino-6-(5-phospho-D-ribosylamino)pyrimidin-4(3H)-one + 2 Orthophosphate (R00425, EC 3.5.4.25). Catalysed by 3,4-dihydroxy 2-butanone 4-phosphate synthase / GTP cyclohydrolase II: SY84_07165.
(2) 2,5-Diamino-6-(5-phospho-D-ribosylamino)pyrimidin-4(3H)-one => 5-Amino-6-(5'-phosphoribosylamino)uracil. 2,5-Diamino-6-(5-phospho-D-ribosylamino)pyrimidin-4(3H)-one + H2O <=> 5-Amino-6-(5'-phosphoribosylamino)uracil + Ammonia (R03459, EC 3.5.4.26). Catalysed by diaminohydroxyphosphoribosylaminopyrimidine deaminase / 5-amino-6-(5-phosphoribosylamino)uracil reductase: SY84_07175.
(3) 5-Amino-6-(5'-phosphoribosylamino)uracil => 5-Amino-6-(5'-phospho-D-ribitylamino)uracil. 5-Amino-6-(5'-phospho-D-ribitylamino)uracil + NADP+ <=> 5-Amino-6-(5'-phosphoribosylamino)uracil + NADPH + H+ (R03458, EC 1.1.1.193). Catalysed by diaminohydroxyphosphoribosylaminopyrimidine deaminase / 5-amino-6-(5-phosphoribosylamino)uracil reductase: SY84_07175.
(4) 5-Amino-6-(5'-phospho-D-ribitylamino)uracil => 5-Amino-6-(1-D-ribitylamino)uracil. Reaction R07280.
(5) New starting compound: D-Ribulose 5-phosphate => L-3,4-Dihydroxybutan-2-one 4-phosphate. D-Ribulose 5-phosphate <=> L-3,4-Dihydroxybutan-2-one 4-phosphate + Formate (R07281, EC 4.1.99.12). Catalysed by 3,4-dihydroxy 2-butanone 4-phosphate synthase / GTP cyclohydrolase II: SY84_07165.
(6) 5-Amino-6-(1-D-ribitylamino)uracil + L-3,4-Dihydroxybutan-2-one 4-phosphate => 6,7-Dimethyl-8-(D-ribityl)lumazine. 5-Amino-6-(1-D-ribitylamino)uracil + L-3,4-Dihydroxybutan-2-one 4-phosphate <=> 6,7-Dimethyl-8-(D-ribityl)lumazine + 2 H2O + Orthophosphate (R04457, EC 2.5.1.78). Catalysed by 6,7-dimethyl-8-ribityllumazine synthase: SY84_07155.
(7) 6,7-Dimethyl-8-(D-ribityl)lumazine => Riboflavin. 2 6,7-Dimethyl-8-(D-ribityl)lumazine <=> Riboflavin + 5-Amino-6-(1-D-ribitylamino)uracil (R00066, EC 2.5.1.9). Catalysed by riboflavin synthase: SY84_07170.
(8) Riboflavin => FMN. ATP + Riboflavin <=> ADP + FMN (R00549, EC 2.7.1.26). Catalysed by riboflavin kinase / FMN adenylyltransferase: SY84_04655.
(9) FMN => FAD. ATP + FMN <=> Diphosphate + FAD (R00161, EC 2.7.7.2). Catalysed by riboflavin kinase / FMN adenylyltransferase: SY84_04655.

Reaction sequence 9 (genes listed for only part of it)
(1) Malonyl-[acyl-carrier protein] => Malonyl-[acp] methyl ester. Reaction R09543.
(2) Malonyl-[acp] methyl ester => 3-Ketoglutaryl-[acp] methyl ester. Malonyl-[acp] methyl ester + Malonyl-[acyl-carrier protein] <=> 3-Ketoglutaryl-[acp] methyl ester + CO2 + Acyl-carrier protein (R10115, EC 2.3.1.179). Catalysed by 3-oxoacyl-[acyl-carrier-protein] synthase II: SY84_05330.
(3) 3-Ketoglutaryl-[acp] methyl ester => 3-Hydroxyglutaryl-[acp] methyl ester. 3-Ketoglutaryl-[acp] methyl ester + NADPH + H+ <=> 3-Hydroxyglutaryl-[acp] methyl ester + NADP+ (R10116, EC 1.1.1.100). Catalysed by 3-oxoacyl-[acyl-carrier protein] reductase: SY84_05320, SY84_11965, SY84_12145.
(4) 3-Hydroxyglutaryl-[acp] methyl ester => Enoylglutaryl-[acp] methyl ester. 3-Hydroxyglutaryl-[acp] methyl ester <=> Enoylglutaryl-[acp] methyl ester + H2O (R10117, EC 4.2.1.59). Catalysed by 3-hydroxyacyl-[acyl-carrier-protein] dehydratase: SY84_15490.
(5) Enoylglutaryl-[acp] methyl ester => Glutaryl-[acp] methyl ester. Enoylglutaryl-[acp] methyl ester + NADPH + H+ <=> Glutaryl-[acp] methyl ester + NADP+ (R10118, EC 1.3.1.10). Catalysed by enoyl-[acyl-carrier protein] reductase I: SY84_10035.
(6) Glutaryl-[acp] methyl ester => 3-Ketopimeloyl-[acp] methyl ester. Glutaryl-[acp] methyl ester + Malonyl-[acyl-carrier protein] <=> 3-Ketopimeloyl-[acp] methyl ester + CO2 + Acyl-carrier protein (R10119, EC 2.3.1.179). Catalysed by 3-oxoacyl-[acyl-carrier-protein] synthase II: SY84_05330.
(7) 3-Ketopimeloyl-[acp] methyl ester => 3-Hydroxypimeloyl-[acp] methyl ester. 3-Ketopimeloyl-[acp] methyl ester + NADPH + H+ <=> 3-Hydroxypimeloyl-[acp] methyl ester + NADP+ (R10120, EC 1.1.1.100). Catalysed by 3-oxoacyl-[acyl-carrier protein] reductase: SY84_05320, SY84_11965, SY84_12145.
(8) 3-Hydroxypimeloyl-[acp] methyl ester => Enoylpimeloyl-[acp] methyl ester. 3-Hydroxypimeloyl-[acp] methyl ester <=> Enoylpimeloyl-[acp] methyl ester + H2O (R10121, EC 4.2.1.59). Catalysed by 3-hydroxyacyl-[acyl-carrier-protein] dehydratase: SY84_15490.
(9) Enoylpimeloyl-[acp] methyl ester => Pimeloyl-[acyl-carrier protein] methyl ester. Enoylpimeloyl-[acp] methyl ester + NADPH + H+ <=> Pimeloyl-[acyl-carrier protein] methyl ester + NADP+ (R10122, EC 1.3.1.10). Catalysed by enoyl-[acyl-carrier protein] reductase I: SY84_10035.
(10) Pimeloyl-[acyl-carrier protein] methyl ester => Pimeloyl-[acyl-carrier protein]. Reaction R09725.

Reaction sequence 10 (genes listed for only part of it)
(1) L-Glutamyl-tRNA(Glu) => (S)-4-Amino-5-oxopentanoate. Reaction R04109 (SY84_05855), as in step 2 of reaction sequence 7.
(2) (S)-4-Amino-5-oxopentanoate => 5-Aminolevulinate. Reaction R02272 (SY84_03890), as in step 3 of reaction sequence 7.
(3) 5-Aminolevulinate => Porphobilinogen. Reaction R00036 (SY84_14385), as in step 4 of reaction sequence 7.
(4) Porphobilinogen => Hydroxymethylbilane. Reaction R00084 (SY84_07840), as in step 5 of reaction sequence 7.
(5) Hydroxymethylbilane => Uroporphyrinogen III. Reaction R03165 (SY84_05865), as in step 6 of reaction sequence 7.
(6) Uroporphyrinogen III => Coproporphyrinogen III. Reaction R03197 (SY84_15155), as in step 7 of reaction sequence 7.
(7) Coproporphyrinogen III => Coproporphyrin III. Coproporphyrinogen III + 3 Oxygen <=> Coproporphyrin III + 3 Hydrogen peroxide (R04178, EC 1.3.3.15). Catalysed by protoporphyrinogen/coproporphyrinogen III oxidase: SY84_15145.
(8) Coproporphyrin III => Fe-coproporphyrin III. Fe-coproporphyrin III + 2 H+ <=> Coproporphyrin III + Fe2+ (R11329, EC 4.99.1.9). Catalysed by protoporphyrin/coproporphyrin ferrochelatase: SY84_15150.
(9) Fe-coproporphyrin III => Heme. Reaction R11522.

Reaction sequence 11 (genes listed for only part of it)
(1) L-Glutamyl-tRNA(Glu) => (S)-4-Amino-5-oxopentanoate. Reaction R04109 (SY84_05855), as in step 2 of reaction sequence 7.
(2) (S)-4-Amino-5-oxopentanoate => 5-Aminolevulinate. Reaction R02272 (SY84_03890), as in step 3 of reaction sequence 7.
(3) 5-Aminolevulinate => Porphobilinogen. Reaction R00036 (SY84_14385), as in step 4 of reaction sequence 7.
(4) Porphobilinogen => Hydroxymethylbilane. Reaction R00084 (SY84_07840), as in step 5 of reaction sequence 7.
(5) Hydroxymethylbilane => Uroporphyrinogen III. Reaction R03165 (SY84_05865), as in step 6 of reaction sequence 7.
(6) Uroporphyrinogen III => Precorrin 2. 2 S-Adenosyl-L-methionine + Uroporphyrinogen III <=> 2 S-Adenosyl-L-homocysteine + Precorrin 2 (R03194, EC 2.1.1.107). Catalysed by uroporphyrinogen III methyltransferase / synthase: SY84_05865.
(7) Precorrin 2 => Sirohydrochlorin. Precorrin 2 + NAD+ <=> Sirohydrochlorin + NADH + H+ (R03947, EC 1.3.1.76). Catalysed by precorrin-2 dehydrogenase: SY84_05860.
(8) Sirohydrochlorin => Siroheme. Reaction R02864.

Reaction sequence 12 (genes listed for only part of it)
(1) GTP => 2,5-Diamino-6-(5-phospho-D-ribosylamino)pyrimidin-4(3H)-one. Reaction R00425 (SY84_07165), as in step 1 of reaction sequence 8.
(2) 2,5-Diamino-6-(5-phospho-D-ribosylamino)pyrimidin-4(3H)-one => Dihydroneopterin phosphate. Reaction R11072.
(3) Dihydroneopterin phosphate => 7,8-Dihydroneopterin. Reaction R04621.
(4) 7,8-Dihydroneopterin => 6-(Hydroxymethyl)-7,8-dihydropterin. 7,8-Dihydroneopterin <=> Glycolaldehyde + 6-(Hydroxymethyl)-7,8-dihydropterin (R03504, EC 4.1.2.25). Catalysed by 7,8-dihydroneopterin aldolase/epimerase/oxygenase: SY84_11415.
(5) 6-(Hydroxymethyl)-7,8-dihydropterin => 6-Hydroxymethyl-7,8-dihydropterin diphosphate. ATP + 6-(Hydroxymethyl)-7,8-dihydropterin <=> AMP + 6-Hydroxymethyl-7,8-dihydropterin diphosphate (R03503, EC 2.7.6.3). Catalysed by 2-amino-4-hydroxy-6-hydroxymethyldihydropteridine diphosphokinase: SY84_11420.
(6) From the product of step 4: 6-(Hydroxymethyl)-7,8-dihydropterin => Dihydropteroate. 6-(Hydroxymethyl)-7,8-dihydropterin + 4-Aminobenzoate <=> Dihydropteroate + H2O (R03066, EC 2.5.1.15). Catalysed by dihydropteroate synthase: SY84_11410.
(7) From the product of step 5: 6-Hydroxymethyl-7,8-dihydropterin diphosphate => Dihydropteroate. 6-Hydroxymethyl-7,8-dihydropterin diphosphate + 4-Aminobenzoate <=> Diphosphate + Dihydropteroate (R03067, EC 2.5.1.15). Catalysed by dihydropteroate synthase: SY84_11410.
(8) Dihydropteroate => Dihydrofolate. ATP + Dihydropteroate + L-Glutamate <=> ADP + Orthophosphate + Dihydrofolate (R02237, EC 6.3.2.12, 6.3.2.17). Catalysed by dihydrofolate synthase / folylpolyglutamate synthase: SY84_06870, SY84_08045.
(9) Dihydrofolate <=> Tetrahydrofolate. Tetrahydrofolate + NAD+ <=> Dihydrofolate + NADH + H+ (R00936, EC 1.5.1.3). Catalysed by dihydrofolate reductase: SY84_08965. Alternatively: Tetrahydrofolate + NADP+ <=> Dihydrofolate + NADPH + H+ (R00939, EC 1.5.1.3). Catalysed by dihydrofolate reductase: SY84_08965.

Reaction sequence 13
(1) L-Glutamine => Carbamoyl phosphate. 2 ATP + L-Glutamine + HCO3- + H2O <=> 2 ADP + Orthophosphate + L-Glutamate + Carbamoyl phosphate (R00575, EC 6.3.5.5). Catalysed by carbamoyl-phosphate synthase large subunit: carB (SY84_09765); carbamoyl-phosphate synthase small subunit: SY84_09845.
(2) Carbamoyl phosphate => N-Carbamoyl-L-aspartate. Carbamoyl phosphate + L-Aspartate <=> Orthophosphate + N-Carbamoyl-L-aspartate (R01397, EC 2.1.3.2). Catalysed by aspartate carbamoyltransferase catalytic subunit: SY84_12725.
(3) N-Carbamoyl-L-aspartate => (S)-Dihydroorotate. (S)-Dihydroorotate + H2O <=> N-Carbamoyl-L-aspartate (R01993, EC 3.5.2.3). Catalysed by dihydroorotase: SY84_12715.
(4) (S)-Dihydroorotate => Orotate. (S)-Dihydroorotate + Quinone <=> Orotate + Hydroquinone (R01868, EC 1.3.5.2). Catalysed by dihydroorotate dehydrogenase: SY84_06775.
(5) Orotate + 5-Phospho-alpha-D-ribose 1-diphosphate => Orotidine 5'-phosphate. Orotidine 5'-phosphate + Diphosphate <=> Orotate + 5-Phospho-alpha-D-ribose 1-diphosphate (R01870, EC 2.4.2.10). Catalysed by orotate phosphoribosyltransferase: SY84_07390.
(6) Orotidine 5'-phosphate => UMP. Orotidine 5'-phosphate <=> UMP + CO2 (R00965, EC 4.1.1.23). Catalysed by orotidine-5'-phosphate decarboxylase: SY84_00450.

Reaction sequence 14 (genes listed for only part of it)
(1) Sulfur-carrier protein => Adenylyl-[sulfur-carrier protein]. Reaction R07459.
(2) Adenylyl-[sulfur-carrier protein] => Thiocarboxy-[sulfur-carrier protein]. Reaction R07461.
(3) New starting compound: Glycine => Iminoglycine. Glycine + Oxygen <=> Iminoglycine + Hydrogen peroxide (R07463, EC 1.4.3.19). Catalysed by glycine oxidase: SY84_10095.
(4) 1-Deoxy-D-xylulose 5-phosphate + Iminoglycine + Thiocarboxy-[sulfur-carrier protein] => 2-[(2R,5Z)-2-Carboxy-4-methylthiazol-5(2H)-ylidene]ethyl phosphate. 1-Deoxy-D-xylulose 5-phosphate + Iminoglycine + Thiocarboxy-[sulfur-carrier protein] <=> 2-[(2R,5Z)-2-Carboxy-4-methylthiazol-5(2H)-ylidene]ethyl phosphate + Sulfur-carrier protein + 2 H2O (R10247, EC 2.8.1.10). Catalysed by thiazole synthase: SY84_10090.
(5) 2-[(2R,5Z)-2-Carboxy-4-methylthiazol-5(2H)-ylidene]ethyl phosphate => 2-(2-Carboxy-4-methylthiazol-5-yl)ethyl phosphate. Reaction R09977.
(6) New starting compound: Aminoimidazole ribotide => 4-Amino-2-methyl-5-(phosphooxymethyl)pyrimidine. Aminoimidazole ribotide + S-Adenosyl-L-methionine <=> 4-Amino-2-methyl-5-(phosphooxymethyl)pyrimidine + 5'-Deoxyadenosine + L-Methionine + Formate + CO (R03472, EC 4.1.99.17). Catalysed by phosphomethylpyrimidine synthase: SY84_10075.
(7) 4-Amino-2-methyl-5-(phosphooxymethyl)pyrimidine => 4-Amino-5-hydroxymethyl-2-methylpyrimidine diphosphate. ATP + 4-Amino-2-methyl-5-(phosphooxymethyl)pyrimidine <=> ADP + 4-Amino-5-hydroxymethyl-2-methylpyrimidine diphosphate (R04509, EC 2.7.4.7). Catalysed by hydroxymethylpyrimidine/phosphomethylpyrimidine kinase: SY84_10100.
(8) 4-Amino-5-hydroxymethyl-2-methylpyrimidine diphosphate + 2-(2-Carboxy-4-methylthiazol-5-yl)ethyl phosphate => Thiamin monophosphate. 4-Amino-5-hydroxymethyl-2-methylpyrimidine diphosphate + 2-(2-Carboxy-4-methylthiazol-5-yl)ethyl phosphate <=> Thiamin monophosphate + Diphosphate + CO2 (R10712, EC 2.5.1.3). Catalysed by thiamine-phosphate pyrophosphorylase: SY84_10080.
(9) Thiamin monophosphate => Thiamin diphosphate. Reaction R00617.

Reaction sequence 15 (genes listed for only part of it)
(1) L-Aspartate => Iminoaspartate. L-Aspartate + Oxygen <=> Iminoaspartate + Hydrogen peroxide (R00481, EC 1.4.3.16). Catalysed by L-aspartate oxidase: SY84_02090.
(2) Iminoaspartate => Quinolinate. Quinolinate + 2 H2O + Orthophosphate <=> Iminoaspartate + Glycerone phosphate (R04292, EC 2.5.1.72). Catalysed by quinolinate synthase: SY84_02100.
(3) Quinolinate => Nicotinate D-ribonucleotide. Nicotinate D-ribonucleotide + Diphosphate + CO2 <=> Quinolinate + 5-Phospho-alpha-D-ribose 1-diphosphate (R03348, EC 2.4.2.19). Catalysed by nicotinate-nucleotide pyrophosphorylase (carboxylating): SY84_02095.
(4) Nicotinate D-ribonucleotide => Deamino-NAD+. Reaction R03005.
(5) Deamino-NAD+ => NAD+. ATP + Deamino-NAD+ + Ammonia <=> AMP + Diphosphate + NAD+ (R00189, EC 6.3.1.5). Catalysed by NAD+ synthase: SY84_03530.

Reaction sequence 16 (genes listed for only part of it)
(1) L-Valine <=> 3-Methyl-2-oxobutanoic acid. L-Valine + 2-Oxoglutarate <=> 3-Methyl-2-oxobutanoic acid + L-Glutamate (R01214, EC 2.6.1.42). Catalysed by branched-chain amino acid aminotransferase: SY84_04125.
(2) 3-Methyl-2-oxobutanoic acid => 2-Dehydropantoate. 5,10-Methylenetetrahydrofolate + 3-Methyl-2-oxobutanoic acid + H2O <=> Tetrahydrofolate + 2-Dehydropantoate (R01226, EC 2.1.2.11). Catalysed by 3-methyl-2-oxobutanoate hydroxymethyltransferase: SY84_07680.
(3) 2-Dehydropantoate => (R)-Pantoate. Reaction R02472.
(4) New starting compound: L-Aspartate => beta-Alanine. L-Aspartate <=> beta-Alanine + CO2 (R00489, EC 4.1.1.11). Catalysed by aspartate 1-decarboxylase: SY84_03770.
(5) (R)-Pantoate + beta-Alanine => Pantothenate. ATP + (R)-Pantoate + beta-Alanine <=> AMP + Diphosphate + Pantothenate (R02473, EC 6.3.2.1). Catalysed by pantoate--beta-alanine ligase: SY84_01220.

Reaction sequence 17 (genes listed for only part of it)
(1) Tetrahydrofolate => 5,10-Methylenetetrahydrofolate. 5,10-Methylenetetrahydrofolate + Glycine + H2O <=> Tetrahydrofolate + L-Serine (R00945, EC 2.1.2.1). Catalysed by glycine hydroxymethyltransferase: glyA (SY84_06915).
(2) 5,10-Methylenetetrahydrofolate <=> 5,10-Methenyltetrahydrofolate. 5,10-Methylenetetrahydrofolate + NADP+ <=> 5,10-Methenyltetrahydrofolate + NADPH (R01220, EC 1.5.1.5). Catalysed by methylenetetrahydrofolate dehydrogenase (NADP+) / methenyltetrahydrofolate cyclohydrolase: SY84_01390, SY84_02515.
(3) 5,10-Methenyltetrahydrofolate <=> 10-Formyltetrahydrofolate. 5,10-Methenyltetrahydrofolate + H2O <=> 10-Formyltetrahydrofolate + H+ (R01655, EC 3.5.4.9). Catalysed by methylenetetrahydrofolate dehydrogenase (NADP+) / methenyltetrahydrofolate cyclohydrolase: SY84_01390, SY84_02515.
(4) 10-Formyltetrahydrofolate => Tetrahydrofolate. Reaction R00943.

Further reactions
* Sirohydrochlorin => Cobalt-sirohydrochlorin. Sirohydrochlorin + Cobalt ion <=> Cobalt-sirohydrochlorin + 2 H+ (R05807, EC 4.99.1.3). Catalysed by sirohydrochlorin cobaltochelatase: SY84_10545.
* (1R,6R)-6-Hydroxy-2-succinylcyclohexa-2,4-diene-1-carboxylate => 2-Succinylbenzoate. 2-Succinylbenzoate + H2O <=> (1R,6R)-6-Hydroxy-2-succinylcyclohexa-2,4-diene-1-carboxylate (R04031, EC 4.2.1.113). Catalysed by o-succinylbenzoate synthase: SY84_11390.
* 1,4-Dihydroxy-2-naphthoyl-CoA => 1,4-Dihydroxy-2-naphthoate. 1,4-Dihydroxy-2-naphthoyl-CoA + H2O <=> 1,4-Dihydroxy-2-naphthoate + CoA (R07262, EC 3.1.2.28). Catalysed by 1,4-dihydroxy-2-naphthoyl-CoA hydrolase: SY84_09180.
* Demethylmenaquinol => Menaquinol. Demethylmenaquinol + S-Adenosyl-L-methionine <=> Menaquinol + S-Adenosyl-L-homocysteine (R09736, EC 2.1.1.163). Catalysed by demethylmenaquinone methyltransferase / 2-methoxy-6-polyprenyl-1,4-benzoquinol methylase: SY84_09905.
* 4-Hydroxybenzoate + all-trans-Polyprenyl diphosphate => 4-Hydroxy-3-polyprenylbenzoate. all-trans-Polyprenyl diphosphate + 4-Hydroxybenzoate <=> 4-Hydroxy-3-polyprenylbenzoate + Diphosphate (R05000, EC 2.5.1.39). Catalysed by 4-hydroxybenzoate polyprenyltransferase: SY84_09645.
* 4-Hydroxy-3-polyprenylbenzoate => 2-Polyprenylphenol. 2-Polyprenylphenol + CO2 <=> 4-Hydroxy-3-polyprenylbenzoate (R04985, EC 4.1.1.98). Catalysed by 4-hydroxy-3-polyprenylbenzoate decarboxylase: SY84_09590; flavin prenyltransferase: SY84_08570.
* 2-Methoxy-6-all-trans-polyprenyl-1,4-benzoquinol => 5-Methoxy-2-methyl-3-(all-trans-polyprenyl)benzene-1,4-diol. S-Adenosyl-L-methionine + 2-Methoxy-6-all-trans-polyprenyl-1,4-benzoquinol <=> S-Adenosyl-L-homocysteine + 5-Methoxy-2-methyl-3-(all-trans-polyprenyl)benzene-1,4-diol (R09737, EC 2.1.1.201). Catalysed by demethylmenaquinone methyltransferase / 2-methoxy-6-polyprenyl-1,4-benzoquinol methylase: SY84_09905.
* Cob(II)yrinate a,c diamide => Adenosyl cobyrinate a,c diamide. 2 ATP + 2 Cob(II)yrinate a,c diamide + [Reduced NADPH---hemoprotein reductase] <=> 2 Triphosphate + 2 Adenosyl cobyrinate a,c diamide + [Oxidized NADPH---hemoprotein reductase] (R12184, EC 2.5.1.17). Catalysed by cob(I)alamin adenosyltransferase: SY84_01345.
* Dimethylbenzimidazole => N1-(5-Phospho-alpha-D-ribosyl)-5,6-dimethylbenzimidazole. Nicotinate D-ribonucleotide + Dimethylbenzimidazole <=> Nicotinate + N1-(5-Phospho-alpha-D-ribosyl)-5,6-dimethylbenzimidazole + H+ (R04148, EC 2.4.2.21). Catalysed by nicotinate-nucleotide--dimethylbenzimidazole phosphoribosyltransferase: SY84_08755.
* N1-(5-Phospho-alpha-D-ribosyl)-5,6-dimethylbenzimidazole => alpha-Ribazole. N1-(5-Phospho-alpha-D-ribosyl)-5,6-dimethylbenzimidazole + H2O <=> alpha-Ribazole + Orthophosphate (R04594, EC 3.1.3.73). Catalysed by alpha-ribazole phosphatase: SY84_08750.
* Adenosine-GDP-cobinamide + alpha-Ribazole => Cobamide coenzyme. Cobamide coenzyme + GMP <=> Adenosine-GDP-cobinamide + alpha-Ribazole (R05223, EC 2.7.8.26). Catalysed by adenosylcobinamide-GDP ribazoletransferase: SY84_08745.
* L-Formylkynurenine => L-Kynurenine. L-Formylkynurenine + H2O <=> Formate + L-Kynurenine (R01959, EC 3.5.1.9). Catalysed by arylformamidase: SY84_14075.
* L-Gulonate => L-Gulono-1,4-lactone. L-Gulono-1,4-lactone + H2O <=> L-Gulonate (R02933, EC 3.1.1.17). Catalysed by gluconolactonase: SY84_10460.
* Pyridoxine phosphate => Pyridoxal phosphate. Pyridoxine phosphate + Oxygen <=> Hydrogen peroxide + Pyridoxal phosphate (R00278, EC 1.4.3.5). Catalysed by pyridoxamine 5'-phosphate oxidase: SY84_00355.
* Thiamine => Thiamin diphosphate. ATP + Thiamine <=> AMP + Thiamin diphosphate (R00619, EC 2.7.6.2). Catalysed by thiamine pyrophosphokinase: SY84_13855.
* (2R)-O-Phospho-3-sulfolactate => (2R)-3-Sulfolactate. (2R)-O-Phospho-3-sulfolactate + H2O <=> (2R)-3-Sulfolactate + Orthophosphate (R05789, EC 3.1.3.71). Catalysed by 2-phosphosulfolactate phosphatase: SY84_13815.
* 3-Aminopropanal => beta-Alanine. 3-Aminopropanal + NAD+ + H2O <=> beta-Alanine + NADH + H+ (R00904, EC 1.2.1.3). Catalysed by aldehyde dehydrogenase (NAD+): SY84_10620.
* D-Ribose 5-phosphate + D-Glyceraldehyde 3-phosphate + L-Glutamine => Pyridoxal phosphate. D-Ribose 5-phosphate + D-Glyceraldehyde 3-phosphate + L-Glutamine <=> Pyridoxal phosphate + L-Glutamate + 3 H2O + Orthophosphate (R10089, EC 4.3.3.6). Catalysed by pyridoxal 5'-phosphate synthase pdxS subunit: SY84_14915; pyridoxal 5'-phosphate synthase pdxT subunit: SY84_14920.
* (R)-2-Hydroxybutane-1,2,4-tricarboxylate <=> Homoisocitrate (R09720, EC 4.2.1.114). Catalysed by methanogen homoaconitase large subunit: SY84_02060; methanogen homoaconitase small subunit: SY84_02050.
* (R)-(Homo)2-citrate <=> (-)-threo-Iso(homo)2-citrate (R10391, EC 4.2.1.114). Catalysed by methanogen homoaconitase large subunit: SY84_02060; methanogen homoaconitase small subunit: SY84_02050.
* (R)-(Homo)3-citrate <=> (-)-threo-Iso(homo)3-citrate (R10394, EC 4.2.1.114). Catalysed by methanogen homoaconitase large subunit: SY84_02060; methanogen homoaconitase small subunit: SY84_02050.
* 4-Amino-4-deoxychorismate => 4-Aminobenzoate. 4-Amino-4-deoxychorismate <=> 4-Aminobenzoate + Pyruvate (R05553, EC 4.1.3.38). Catalysed by 4-amino-4-deoxychorismate lyase: SY84_06985.
* Phylloquinone => Phylloquinol. Phylloquinone + NADH + H+ <=> Phylloquinol + NAD+ (R03816, EC 1.6.5.2). Catalysed by NAD(P)H dehydrogenase (quinone): SY84_12130; NAD(P)H dehydrogenase (quinone): SY84_11870; NAD(P)H dehydrogenase (quinone): SY84_01005.
* Heme => Heme O. Heme + H2O + trans,trans-Farnesyl diphosphate <=> Heme O + Diphosphate (R07411, EC 2.5.1.141). Catalysed by heme o synthase: SY84_07700.
* Heme O => Heme A. Heme O + H2O + 2 Acceptor <=> Heme A + 2 Reduced acceptor (R07412, EC 1.17.99.9). Catalysed by heme a synthase: SY84_07695.
* GTP => 7,8-Dihydroneopterin 3'-triphosphate. GTP + H2O <=> 7,8-Dihydroneopterin 3'-triphosphate + Formate (R00424, EC 3.5.4.16). Catalysed by GTP cyclohydrolase IA: SY84_12665.
* 7,8-Dihydroneopterin 3'-triphosphate => 6-Pyruvoyltetrahydropterin. 7,8-Dihydroneopterin 3'-triphosphate <=> 6-Pyruvoyltetrahydropterin + Triphosphate (R04286, EC 4.2.3.12). Catalysed by 6-pyruvoyltetrahydropterin/6-carboxytetrahydropterin synthase: SY84_08625.
* 4-Methyl-5-(2-phosphooxyethyl)thiazole + 4-Amino-5-hydroxymethyl-2-methylpyrimidine diphosphate => Thiamin monophosphate. 4-Amino-5-hydroxymethyl-2-methylpyrimidine diphosphate + 4-Methyl-5-(2-phosphooxyethyl)thiazole <=> Diphosphate + Thiamin monophosphate (R03223, EC 2.5.1.3). Catalysed by thiamine-phosphate pyrophosphorylase: SY84_10080.
* Menaquinone => Menaquinol. Menaquinone + H+ + NADH <=> Menaquinol + NAD+ (R02964, EC 1.6.5.2). Catalysed by NAD(P)H dehydrogenase (quinone): SY84_12130; NAD(P)H dehydrogenase (quinone): SY84_11870; NAD(P)H dehydrogenase (quinone): SY84_01005.
* Dihydrofolate <=> Folate. Dihydrofolate + NAD+ <=> Folate + NADH + H+ (R02235, EC 1.5.1.3). Catalysed by dihydrofolate reductase: SY84_08965.
* Folate => Tetrahydrofolate. Tetrahydrofolate + 2 NAD+ <=> Folate + 2 NADH + 2 H+ (R00937, EC 1.5.1.3). Catalysed by dihydrofolate reductase: SY84_08965.
* Tetrahydrofolate <=> THF-L-glutamate. ATP + Tetrahydrofolate + L-Glutamate <=> ADP + Orthophosphate + THF-L-glutamate (R00942, EC 6.3.2.17). Catalysed by dihydrofolate synthase / folylpolyglutamate synthase: SY84_06870, SY84_08045.
* Folate => Tetrahydrofolate. Tetrahydrofolate + 2 NADP+ <=> Folate + 2 NADPH + 2 H+ (R00940, EC 1.5.1.3). Catalysed by dihydrofolate reductase: SY84_08965.
* Dihydrofolate <=> Folate. Dihydrofolate + NADP+ <=> Folate + NADPH + H+ (R02236, EC 1.5.1.3). Catalysed by dihydrofolate reductase: SY84_08965.
* 4-Amino-5-hydroxymethyl-2-methylpyrimidine => 4-Amino-2-methyl-5-(phosphooxymethyl)pyrimidine. ATP + 4-Amino-5-hydroxymethyl-2-methylpyrimidine <=> ADP + 4-Amino-2-methyl-5-(phosphooxymethyl)pyrimidine (R03471, EC 2.7.1.49). Catalysed by hydroxymethylpyrimidine/phosphomethylpyrimidine kinase: SY84_10100.
* Enzyme N6-(dihydrolipoyl)lysine <=> Enzyme N6-(lipoyl)lysine. Enzyme N6-(dihydrolipoyl)lysine + NAD+ <=> Enzyme N6-(lipoyl)lysine + NADH + H+ (R07618, EC 1.8.1.4). Catalysed by dihydrolipoyl dehydrogenase: SY84_07945, SY84_08120.
* Pyridoxal <=> Pyridoxal phosphate. ATP + Pyridoxal <=> ADP + Pyridoxal phosphate (R00174, EC 2.7.1.35). Catalysed by pyridoxine kinase: SY84_11310.
* L-Methionine => S-Adenosyl-L-methionine. Orthophosphate + Diphosphate + S-Adenosyl-L-methionine <=> ATP + L-Methionine + H2O (R00177, EC 2.5.1.6). Catalysed by S-adenosylmethionine synthetase: SY84_08400.
* Nicotinate => Nicotinate D-ribonucleotide. Nicotinate D-ribonucleotide + Diphosphate + ADP + Orthophosphate <=> Nicotinate + 5-Phospho-alpha-D-ribose 1-diphosphate + ATP + H2O + H+ (R01724, EC 6.3.4.21). Catalysed by nicotinate phosphoribosyltransferase: SY84_03520.
* Cob(I)alamin => Cobamide coenzyme. ATP + Cob(I)alamin <=> Triphosphate + Cobamide coenzyme (R01492, EC 2.5.1.17). Catalysed by cob(I)alamin adenosyltransferase: SY84_01345.
* Pyridoxine <=> Pyridoxine phosphate. ATP + Pyridoxine <=> ADP + Pyridoxine phosphate (R01909, EC 2.7.1.35). Catalysed by pyridoxine kinase: SY84_11310.
* L-Cysteine => [Enzyme]-S-sulfanylcysteine. [Enzyme]-cysteine + L-Cysteine <=> [Enzyme]-S-sulfanylcysteine + L-Alanine (R07460, EC 2.8.1.7). Catalysed by cysteine desulfurase: SY84_14565.
* 7,8-Dihydrobiopterin => Tetrahydrobiopterin. Tetrahydrobiopterin + NADP+ <=> 7,8-Dihydrobiopterin + NADPH + H+ (R11765, EC 1.5.1.3). Catalysed by dihydrofolate reductase: SY84_08965.
* THF-polyglutamate <=> THF-polyglutamate. ATP + THF-polyglutamate(n) + L-Glutamate <=> ADP + Orthophosphate + THF-polyglutamate(n+1) (R04241, EC 6.3.2.17). Catalysed by dihydrofolate synthase / folylpolyglutamate synthase: SY84_06870, SY84_08045.

This pathway is Biosynthesis of cofactors - Deinococcus soli (ex Cha et al. 2016).
KEGG pathway dch01240
Class: Pathway map

Modules complete in this genome
* Adenine ribonucleotide biosynthesis, IMP => ADP,ATP (M00049)
* Pyrimidine ribonucleotide biosynthesis, UMP => UDP/UTP,CDP/CTP (M00052)
* Coenzyme A biosynthesis, pantothenate => CoA (M00120)
* Lipoic acid biosynthesis, plants and bacteria, octanoyl-ACP => dihydrolipoyl-E2/H (M00881)
* Molybdenum cofactor biosynthesis, GTP => molybdenum cofactor (M00880)
* Pyridoxal phosphate biosynthesis, R5P + glyceraldehyde-3P + glutamine => pyridoxal-P (M00916)
* Menaquinone biosynthesis, futalosine pathway (M00930)
